Glycerophospholipid metabolism in Pelistega indica
Subsystem of 1414851.3 (emmamglass/ProbioticsAndWomensHealth), a genome-scale metabolic model of Pelistega indica. It holds 18 reactions and 19 genes.
The model file names no subsystems; reactions are grouped by the subsystem or pathway that their identifiers have in BiGG, VMH, KEGG or MetaCyc, so a group may be only a fragment of its pathway.
Identifiers like bpsi:IX83_04115 are KEGG genes, often of other species, which seem to stand in for this genome's matching genes.

reaction | equation | compartment | EC | gene rule | PMID
rxn29959_c: Glycerophosphodiester phosphodiesterase (Glycerophosphoethanolamine) | Glycerophosphoethanolamine + H2O -> Glycerol-3-phosphate + Aminoethanol + H+ | cytosol | 3.1.4.2, 3.1.4.46 | bpsi:IX83_04115 | -
rxn37873_c: 1.1.1.8-RXN | NAD + Glycerol-3-phosphate <-> Glycerone-phosphate + NADH + H+ | cytosol | 1.1.1.8, 1.1.1.94 | our:CEQ07_01550 | -
rxn31786_c: Glycerol-3-Phosphate Dehydrogenase (Nad(P)+)-(Nadp) | NADP + Glycerol-3-phosphate <-> NADPH + H+ + Glycerone-phosphate | cytosol | 1.1.1.94 | our:CEQ07_01550 | -
rxn28327_c: RXN-6841 | FAD + Glycerol-3-phosphate <-> Glycerone-phosphate + FADH2 | cytosol | 1.1.5.3, 1.1.99.5 | pvd:CFBP1590__1387 or carg:RSJ17_11945 or ttu:TERTU_1566 | -
rxn06045_c: CDPdiacylglycerol:sn-glycerol-3-phosphate 3-phosphatidyltransferase | Glycerol-3-phosphate + CDP-diacylglycerol <-> CMP + H+ + Phosphatidylglycerophosphate | cytosol | 2.7.8.5 | ret:RHE_PB00101 | -
rxn06080_c: Phosphatidylglycerophosphate phosphohydrolase | Phosphatidylglycerophosphate + H2O <-> Phosphate + Phosphatidylglycerol | cytosol | 3.1.3.27 | pib:BBD41_25135 or aka:TKWG_20140 | -
rxn06081_c: Cdp-Diacylglycerol:Phosphatidylglycerol 3-Phosphatidyltransferase | Phosphatidylglycerol + CDP-diacylglycerol <-> Cardiolipin + CMP + H+ | cytosol | 2.7.8.- | aka:TKWG_14560 | -
rxn07267_c: cardiolipin synthase | 2 Phosphatidylglycerol <-> Glycerol + Cardiolipin | cytosol | 2.7.8.- | xph:XppCFBP6546_13635 | -
rxn06086_c: Phosphatidylethanolamine phosphatidohydrolase | H2O + Phosphatidylethanolamine <-> H+ + Aminoethanol + 1,2-diacyl-sn-glycerol 3-phosphate | cytosol | 3.1.4.4 | fsi:Flexsi_0525 | -
rxn06043_c: CTP:phosphatidate cytidyltransferase | CTP + 1,2-diacyl-sn-glycerol 3-phosphate <-> CDP-diacylglycerol + PPi | cytosol | 2.7.7.41 | pmex:H4W19_16780 or aka:TKWG_11610 or teq:TEQUI_1405 or ppud:DW66_4891 | -
rxn05963_c: Phosphatidylcholine phosphatidohydrolase | H2O + Lecithin <-> H+ + Choline + 1,2-diacyl-sn-glycerol 3-phosphate | cytosol | 3.1.4.4 | fsi:Flexsi_0525 | -
rxn33398_c: Sn-Glycero-3-Phosphocholine Glycerophosphohydrolase | Glycerophosphocholine + H2O -> Choline + H+ + Glycerol-3-phosphate | cytosol | 3.1.4.2, 3.1.4.46 | bpsi:IX83_04115 | -
rxn15169_c: Phosphatidylcholine 2-acylhydrolase | Lecithin + H2O <-> 2-Lysolecithin + H+ + Fatty acid | cytosol | 3.1.1.4 | ome:OLMES_3852 or sku:Sulku_2659 | -
rxn15170_c: Phosphatidylcholine 1-acylhydrolase | H2O + Lecithin <-> 3-Lysolecithin + H+ + Fatty acid | cytosol | 3.1.1.32 | sku:Sulku_2659 | -
rxn06090_c: Phsophatidyl-L-serine carboxy-lyase | H+ + ps_BS <-> CO2 + Phosphatidylethanolamine | cytosol | 4.1.1.65 | fcl:A4G17_01410 or lbj:LBJ_1632 | -
rxn06088_c: Phosphatidylethanolamine 2-acylhydrolase | Phosphatidylethanolamine + H2O <-> L-2-Lysophosphatidylethanolamine + Carboxylic acid + H+ | cytosol | 3.1.1.4 | ome:OLMES_3852 or sku:Sulku_2659 | -
rxn06562_c: Phosphatidylserine 1-acylhydrolase | H2O + ps_BS <-> 2-Acyl-sn-glycero-3-phosphoserine + Carboxylic acid + H+ | cytosol | 3.1.1.32 | sku:Sulku_2659 | -
rxn06089_c: Phosphatidylethanolamine 1-acylhydrolase | H2O + Phosphatidylethanolamine <-> L-1-Lysophosphatidylethanolamine + Carboxylic acid + H+ | cytosol | 3.1.1.32 | sku:Sulku_2659 | -

Genes: pmex:H4W19_16780, aka:TKWG_11610, teq:TEQUI_1405, ppud:DW66_4891, aka:TKWG_14560, bpsi:IX83_04115, our:CEQ07_01550, ome:OLMES_3852, sku:Sulku_2659, pib:BBD41_25135, aka:TKWG_20140, fsi:Flexsi_0525, pvd:CFBP1590__1387, carg:RSJ17_11945, ttu:TERTU_1566, xph:XppCFBP6546_13635, fcl:A4G17_01410, lbj:LBJ_1632, ret:RHE_PB00101